Pathway: Pentose phosphate pathway - Wolbachia endosymbiont of Listronotus oregonensis
KEGG pathway welo00030
Organism: Wolbachia endosymbiont of Listronotus oregonensis (Prokaryotes > Bacteria > Alphaproteobacteria > Wolbachia)
Projected from a reference pathway through KEGG orthologs, so not all of it need apply to this organism.
Class: Metabolism > Carbohydrate metabolism

[Pentose phosphate pathway, non-oxidative phase, fructose-6P => ribose-5P (module M00007, partly present)]
(1) D-Fructose 6-phosphate + D-Glyceraldehyde 3-phosphate <=> D-Erythrose 4-phosphate + D-Xylulose 5-phosphate (R01067, EC 2.2.1.1). Catalysed by transketolase: NMD99_00975.
(2) D-Erythrose 4-phosphate + D-Fructose 6-phosphate <=> Sedoheptulose 7-phosphate + D-Glyceraldehyde 3-phosphate. Sedoheptulose 7-phosphate + D-Glyceraldehyde 3-phosphate <=> D-Erythrose 4-phosphate + D-Fructose 6-phosphate (R08575, EC 2.2.1.2). Catalysed by transaldolase: fsa (NMD99_00575).
(3) Sedoheptulose 7-phosphate + D-Glyceraldehyde 3-phosphate <=> D-Ribose 5-phosphate + D-Xylulose 5-phosphate (R01641, EC 2.2.1.1). Catalysed by transketolase: NMD99_00975.
(4) D-Xylulose 5-phosphate <=> D-Ribulose 5-phosphate. D-Ribulose 5-phosphate <=> D-Xylulose 5-phosphate (R01529, EC 5.1.3.1). Catalysed by ribulose-phosphate 3-epimerase: rpe (NMD99_07420).
(5) D-Ribulose 5-phosphate <=> D-Ribose 5-phosphate. Reaction R01056. No gene is listed for this step.

[Further reactions]
  D-Fructose 1,6-bisphosphate <=> D-Glyceraldehyde 3-phosphate. D-Fructose 1,6-bisphosphate <=> Glycerone phosphate + D-Glyceraldehyde 3-phosphate (R01068, EC 4.1.2.13). Catalysed by fructose-bisphosphate aldolase, class I: NMD99_06765.
  D-Ribose 5-phosphate <=> 5-Phospho-alpha-D-ribose 1-diphosphate. ATP + D-Ribose 5-phosphate <=> AMP + 5-Phospho-alpha-D-ribose 1-diphosphate (R01049, EC 2.7.6.1). Catalysed by ribose-phosphate pyrophosphokinase: NMD99_02845.

[Modules complete in this genome]
  PRPP biosynthesis, ribose-5P => PRPP (M00005)
